Pathway: Mycolic acid biosynthesis - Wolbachia endosymbiont of Drosophila melanogaster
KEGG pathway wol00074
Organism: Wolbachia endosymbiont of Drosophila melanogaster (Prokaryotes > Bacteria > Alphaproteobacteria > Wolbachia)
Projected from a reference pathway through KEGG orthologs, so not all of it need apply to this organism.
Class: Metabolism > Lipid metabolism

Mycolic acids are alpha-alkyl, beta-hydroxy long-chain fatty acids, which are essential components of the cell walls of mycobacteria and related bacteria such as Nocardia and Rhodococcus. The structures of mycolic acids are composed of a meromycolic chain and an alpha-branch. Functional groups and carbon chain lengths vary depending on the genus, species and strain levels of bacteria. Corynebacteria also synthesize mycolic acids, called corynomycolic acids, which are shorter and less modified than mycobacterial mycolic acids. In mycobacteria, the biosynthetic pathway starts with de novo synthesis and elongation of fatty acids by FAS I and FAS II, respectively. FAS II products undergo further elongation, desaturation and modification to produce meromycolic acids, while carboxylation of very-long-chain acyl-CoA further elongated by FAS I yields carboxyacyl-CoA (alpha-branch). Mycolic beta-ketoester formed by condensation of the activated meromycolic chain and the carboxylated acyl chain, upon reduction, leads to the mature mycolate, TMM (trehalose monomycolate). Mycolyltransferase (Ag85) then catalyzes the transfer of a mycolate from TMM to the cell wall arabinogalactan and to other TMMs to form mAGP and TDM (trehalose dimycolate), respectively.

[Reactions]
Malonyl-CoA + Acyl-carrier protein => Malonyl-[acyl-carrier protein]. Malonyl-CoA + Acyl-carrier protein <=> CoA + Malonyl-[acyl-carrier protein] (R01626, EC 2.3.1.39). Catalysed by [acyl-carrier-protein] S-malonyltransferase: fabD (WD_0869).
Apo-[acyl-carrier protein] => Acyl-carrier protein. CoA + Apo-[acyl-carrier protein] <=> Adenosine 3',5'-bisphosphate + Acyl-carrier protein (R01625, EC 2.7.8.7). Catalysed by holo-[acyl-carrier protein] synthase: acpS (WD_0814).

[Compounds on the reference map, across all species]
Acetyl-CoA; D-Glucose; Malonyl-CoA; Acyl-carrier protein; alpha,alpha-Trehalose; Malonyl-[acyl-carrier protein]; Long-chain acyl-CoA; Apo-[acyl-carrier protein]; Long-chain acyl-[acyl-carrier protein]; Very-long-chain acyl-CoA; Glucose monomycolate; Very-long-chain alpha-carboxyacyl-CoA; Long-chain 3-oxoacyl-[acyl-carrier protein]; Long-chain (3R)-3-hydroxyacyl-[acyl-carrier protein]; Long-chain trans-2-enoyl-[acyl-carrier protein]; Very-long-chain acyl-[acyl-carrier protein]; Very-long-chain 3-oxoacyl-[acyl-carrier protein]; Very-long-chain (3R)-3-hydroxyacyl-[acyl-carrier protein]; Very-long-chain trans-2-enoyl-[acyl-carrier protein]; Ultra-long-chain mono-unsaturated acyl-[acyl-carrier protein]; Ultra-long-chain mono-unsaturated 3-oxo-fatty acyl-[acyl-carrier protein]; Ultra-long-chain mono-unsaturated (3R)-3-hydroxyacyl-[acyl-carrier protein]; Ultra-long-chain mono-unsaturated trans-2-enoyl-[acyl-carrier protein]; Ultra-long-chain di-unsaturated acyl-[acyl-carrier protein]; Ultra-long-chain di-unsaturated 3-oxo-fatty acyl-[acyl-carrier protein]; Ultra-long-chain di-unsaturated (3R)-3-hydroxyacyl-[acyl-carrier protein]; Ultra-long-chain di-unsaturated trans-2-enoyl-[acyl-carrier protein]; Meromycolic acid; Meromycoloyl-[acp Pks13]; Trehalose mycolic-beta-ketoester; Trehalose monomycolate; Trehalose dimycolate; Mycolic acid; mAGP

[Related pathways]
Fatty acid biosynthesis
